Histidine metabolism in an organism or community that the file does not name
Subsystem of GCF_964248195.1 (pascalaldo/bigg_models_data), a genome-scale metabolic model of an organism or community that the file does not name. It holds 10 reactions and 13 genes.
The model file names no subsystems; reactions are grouped by the subsystem or pathway that their identifiers have in BiGG, VMH, KEGG or MetaCyc, so a group may be only a fragment of its pathway.

1. Phosphoribosylpyrophosphate synthetase, EC 2.7.6.1
   ATP + Alpha-D-Ribose 5-phosphate ⇌ AMP + H+ + 5-Phospho-alpha-D-ribose 1-diphosphate  (cytosol)
   Genes: CLOINNGCF_964248195_04840

2. ATP phosphoribosyltransferase, EC 2.4.2.17
   ATP + 5-Phospho-alpha-D-ribose 1-diphosphate → Diphosphate + 1-(5-Phosphoribosyl)-ATP  (cytosol)
   Genes: CLOINNGCF_964248195_17685

3. Phosphoribosyl-ATP pyrophosphatase, EC 3.6.1.31
   H2O + 1-(5-Phosphoribosyl)-ATP → H+ + Diphosphate + 1-(5-Phosphoribosyl)-AMP  (cytosol)
   Genes: CLOINNGCF_964248195_17645

4. Phosphoribosyl-AMP cyclohydrolase, EC 3.5.4.19
   H2O + 1-(5-Phosphoribosyl)-AMP → 1-(5-Phosphoribosyl)-5-[(5-phosphoribosylamino)methylideneamino]imidazole-4-carboxamide  (cytosol)
   Genes: CLOINNGCF_964248195_17645 or CLOINNGCF_964248195_17650

5. 1-(5-phosphoribosyl)-5-[(5-phosphoribosylamino)methylideneamino)imidazole-4-carboxamide isomerase, EC 5.3.1.16
   1-(5-Phosphoribosyl)-5-[(5-phosphoribosylamino)methylideneamino]imidazole-4-carboxamide ⇌ 5-[(5-phospho-1-deoxyribulos-1-ylamino)methylideneamino]-1-(5-phosphoribosyl)imidazole-4-carboxamide  (cytosol)
   Genes: CLOINNGCF_964248195_17660

6. Imidazole-glycerol-3-phosphate synthase, EC 2.4.2.-, 4.1.3.-
   L-Glutamine + 5-[(5-phospho-1-deoxyribulos-1-ylamino)methylideneamino]-1-(5-phosphoribosyl)imidazole-4-carboxamide → 5-Amino-1-(5-Phospho-D-ribosyl)imidazole-4-carboxamide + D-erythro-1-(Imidazol-4-yl)glycerol 3-phosphate + L-Glutamate + H+  (cytosol)
   Genes: CLOINNGCF_964248195_17655 or (CLOINNGCF_964248195_17655 and CLOINNGCF_964248195_17665)

7. Imidazoleglycerol-phosphate dehydratase, EC 4.2.1.19
   D-erythro-1-(Imidazol-4-yl)glycerol 3-phosphate → H2O + 3-(Imidazol-4-yl)-2-oxopropyl phosphate  (cytosol)
   Genes: CLOINNGCF_964248195_17670

8. Histidinol-phosphate transaminase, EC 2.6.1.9
   L-Glutamate + 3-(Imidazol-4-yl)-2-oxopropyl phosphate → 2-Oxoglutarate + L-Histidinol phosphate  (cytosol)
   Genes: CLOINNGCF_964248195_17675

9. Histidinol-phosphatase, EC 3.1.3.15
   H2O + L-Histidinol phosphate → L-Histidinol + Phosphate  (cytosol)
   Genes: CLOINNGCF_964248195_08240 or CLOINNGCF_964248195_14020 or CLOINNGCF_964248195_17670 or CLOINNGCF_964248195_18075

10. Histidinol dehydrogenase, EC 1.1.1.23
   H2O + L-Histidinol + 2 NAD+ → 3 H+ + L-Histidine + 2 NADH  (cytosol)
   Genes: CLOINNGCF_964248195_17680